Sphingolipid metabolism in an organism or community that the file does not name
Subsystem of model_An gapfilled from CarveMe reactions (pramotec/GSMN_chlamy), a genome-scale metabolic model of an organism or community that the file does not name. It holds 6 reactions.
The model file names no subsystems; reactions are grouped by the subsystem or pathway that their identifiers have in BiGG, VMH, KEGG or MetaCyc, so a group may be only a fragment of its pathway.

reaction | equation | compartment | EC | gene rule | PMID
serine C-palmitoyltransferase | H+ + Palmitoyl-CoA (n-C16:0CoA) + L-Serine => 3-Dehydrosphinganine + CO2 + Coenzyme A | cytosol | 2.3.1.50 | - | -
3-dehydrosphinganine reductase | 3-Dehydrosphinganine + H+ + Nicotinamide adenine dinucleotide phosphate - reduced => Nicotinamide adenine dinucleotide phosphate + Sphinganine | cytosol | 1.1.1.102 | - | -
sphinganine oxygen oxidoreductase (NADPH, 4-hydroxylating) | H+ + Nicotinamide adenine dinucleotide phosphate - reduced + O2 + Sphinganine => H2O + Nicotinamide adenine dinucleotide phosphate + Phytosphingosine | cytosol | 1.14.13.169 | - | -
sphinganine oxidoreductase | Flavin adenine dinucleotide oxidized + Sphinganine <=> Flavin adenine dinucleotide reduced + Sphingosine | cytosol | 1.3.99.- | - | -
sphinganine kinase | ATP + Sphinganine => ADP + H+ + Sphinganine 1-phosphate | cytosol | 2.7.1.91 | - | -
sphingosine 1-phosphate aldolase | Sphingosine 1-phosphate => Ethanolamine phosphate + Hexadecenal | cytosol | - | - | -